One subsystem of FastCoreTest (opencobra/cobratoolbox), a genome-scale metabolic model of Homo sapiens: 11 reactions and 23 genes.

reaction | equation | compartment | EC | gene rule | PMID
glyoxylate oxidase | H2O + NAD+ + glyoxylate → 2 H+ + NADH + oxalate(2-) | cytosol | 1.2.3.5 | (LDHA) or (UEVLD) or (LDHB and LDHA) or (LDHD) or (LDHAL6B) or (LDHB) or (LDHAL6A) or (LDHC) or (LDHD) or (LDHC) | 12768081, 9038835, 9604807, 9783918
Glycolate dehydrogenase (NADP) | H+ + NADPH + glyoxylate → NADP+ + glycolate | cytosol | 1.1.1.79 | GRHPR | 1252411, 15240345, 2689175
Glycolate oxidase, peroxisome | O2 + glycolate → Hydrogen peroxide + glyoxylate | peroxisome | 1.1.3.15 | (HAO2) or (HAO1) or (HAO2) | 10777549, 4705431, 9038835
glyoxylate oxidase, peroxisomal | O2 + H2O + glyoxylate → H+ + Hydrogen peroxide + oxalate(2-) | peroxisome | 1.1.3.15 | (HAO1) or (HAO2) or (HAO2) | 10777549, 4705431, 9038835
hydroxypyruvate decarboxylase | H+ + 3-hydroxypyruvate → CO2 + glycolaldehyde | cytosol | 4.1.1.40 | - | 3778681
D-Fructose 1-phosphate D-glyceraldehyde-3-phosphate-lyase | D-Xylulose 1-phosphate ⇌ Dihydroxyacetone phosphate + glycolaldehyde | cytosol | 4.1.2.13 | (ALDOA) or (ALDOB) or (ALDOA) or (ALDOC) or (ALDOA) | 2996495, 6284103, 6298387
Glycolaldehyde dehydrogenase | H2O + NAD+ + glycolaldehyde → 2 H+ + NADH + glycolate | cytosol | 1.2.1.21 | (ALDH3A1) or (ALDH9A1) or (ALDH1A2) or (ALDH3A2) or (ALDH3B2) or (ALDH1A2) or (ALDH3B1) or (ALDH1A1) or (ALDH1A2) or (ALDH7A1) or (ALDH1A3) | 11434452
hydroxypyruvate reductase (NADH) | 3 H+ + NADH + 2 3-hydroxypyruvate → NAD+ + 2 (S)-Glycerate | cytosol | 1.1.1.27 | (LDHC) or (LDHD) or (LDHB) or (LDHAL6A) or (LDHB and LDHA) or (LDHAL6B) or (LDHA) or (LDHD) or (LDHC) | 14635115, 5635456
Hydroxypyruvate reductase (NADPH) | H+ + NADPH + 3-hydroxypyruvate → NADP+ + D-glycerate | cytosol | 1.1.1.79 | GRHPR | 2689175, 9038835
glycerate kinase | ATP + D-glycerate → ADP + H+ + D-Glycerate 2-phosphate | cytosol | 2.7.1.31 | - | 9038835
ketohexokinase (D-xylulose) | ATP + D-xylulose → ADP + H+ + D-Xylulose 1-phosphate | cytosol | 2.7.1.3 | (KHK) or (KHK) | 2996495, 6284103, 6298387

Subsystem: Glyoxylate and dicarboxylate metabolism